Phenylalanine metabolism in Saccharomyces cerevisiae S288C
Subsystem of The Consensus Genome-Scale Metabolic Model of Yeast (hongzhonglu/digital_cell_course), a genome-scale metabolic model of Saccharomyces cerevisiae S288C. It holds 6 reactions and 9 genes.

1. aldehyde dehydrogenase (2-phenylethanol, NAD), EC 1.1.1.1
   H+ + NADH + phenylacetaldehyde => 2-phenylethanol + NAD  (mitochondrion)
   Genes: ADH4 [YGL256W] or ADH3 [YMR083W]
   Evidence: PMID 12499363

2. phenylpyruvate decarboxylase, EC 4.1.1.43
   H+ + keto-phenylpyruvate => CO2 + phenylacetaldehyde  (cytoplasm)
   Genes: ARO10 [YDR380W]
   Evidence: PMID 12902239
   Note: MetaNetX ID curated (PR #220)

3. aldehyde dehydrogenase (2-phenylethanol, NAD), EC 1.1.1.-, 1.1.1.1, 1.1.1.284
   H+ + NADH + phenylacetaldehyde => 2-phenylethanol + NAD  (cytoplasm)
   Genes: ADH5 [YBR145W] or SFA1 [YDL168W] or ADH1 [YOL086C]
   Evidence: PMID 12702265

4. aldehyde dehydrogenase (2-phenylethanol, NADP), EC 1.1.1.2
   H+ + NADPH + phenylacetaldehyde => 2-phenylethanol + NADP(+)  (cytoplasm)
   Genes: ADH7 [YCR105W] or ADH6 [YMR318C]
   Evidence: PMID 11742541, 12423374

5. 2-phenylacetamide amidohydrolase, EC 3.5.1.4
   H2O + 2-Phenylacetamide <=> ammonium + phenylacetic acid  (cytoplasm)
   Genes: AMD2 [YDR242W]
   Note: added after new annotation (PR #142)

6. R06790
   H+ + phenylacetic acid => 4-hydroxyphenyl acetate  (cytoplasm)
   Note: metabolites observed in metabolomics data (PR #156) | MetaNetX ID curated (PR #220)